# De Novo Triacylglycerol Biosynthesis TG(a-25:0/i-24:0/21:0) (SMP0147299)

Organism: Mus musculus
Category: Metabolite Pathway / Metabolic

## Summary
A triglyceride (TG, triacylglycerol, TAG, or triacylglyceride) is an ester derived from glycerol and three fatty acids. Triglycerides are the main constituents of body fat in humans and other animals, as well as vegetable fat. They are also present in the blood to enable the bidirectional transference of adipose fat and blood glucose from the liver, and are a major component of human skin oils. (Wikipedia) De novo biosynthesis of triglycerides is also known as the phosphatidic acid pathway, and it is mainly associated with the liver and adipose tissue. All membrane-localized enzymes are coloured dark green in the image. First, dihydroxyacetone phosphate (or glycerone phosphate) from glycolysis is used by the cytosolic enzyme glycerol-3-phosphate dehydrogenase [NAD(+)] to synthesize sn-glycerol 3-phosphate. Second, the mitochondrial outer membrane enzyme glycerol-3-phosphate acyltransferase esterifies an acyl-group to the sn-1 position of sn-glycerol 3-phosphate to form 1-acyl-sn-glycerol 3-phosphate (lysophosphatidic acid or LPA). The next three steps are localized to the endoplasmic reticulum membrane. The enzyme 1-acyl-sn-glycerol-3-phosphate acyltransferase converts LPA into phosphatidic acid (1,2-diacyl-sn-glycerol 3-phosphate) by esterifying an acyl-group to the sn-2 position of the glycerol backbone. Next, magnesium-dependent phosphatidate phosphatase catalyzes the conversion of phosphatidic acid into diacylglycerol. Last, the enzyme diacylglycerol O-acyltransferase synthesizes triacylglycerol from diacylglycerol and a fatty acyl-CoA.

## Reactions among these elements
1. Dihydroxyacetone phosphate + NADH => Glycerol 3-phosphate + NAD; catalysed by Glycerol-3-phosphate dehydrogenase [NAD(+)], cytoplasmic (Gpd1)
2. Anteisopentacosanoyl-CoA + Glycerol 3-phosphate => Coenzyme A + LysoPA(a-25:0/0:0); catalysed by Glycerol-3-phosphate acyltransferase (Gpam)
3. LysoPA(a-25:0/0:0) + Isotetracosanoyl-CoA => Coenzyme A + PA(a-25:0/i-24:0); catalysed by 1-Acyl-sn-glycerol-3-phosphate acyltransferase (Agpat2)
4. PA(a-25:0/i-24:0) + Water => DG(a-25:0/i-24:0/0:0) + Phosphate; catalysed by Phosphatidate phosphatase (Lpin1)
5. DG(a-25:0/i-24:0/0:0) + Heneicosanoyl-CoA => TG(a-25:0/i-24:0/21:0) + Coenzyme A; catalysed by Diacylglycerol O-acyltransferase

## Proteins
Glycerol-3-phosphate dehydrogenase [NAD(+)], cytoplasmic (Gpd1, P13707)

## Metabolites
Anteisopentacosanoyl-CoA; Coenzyme A; DG(a-25:0/i-24:0/0:0); Dihydroxyacetone phosphate; Glycerol 3-phosphate; Heneicosanoyl-CoA; Hydrogen Ion; Isotetracosanoyl-CoA; LysoPA(a-25:0/0:0); NAD; NADH; PA(a-25:0/i-24:0); Phosphate; TG(a-25:0/i-24:0/21:0); Water

## References
PMID 3027100, PMID 3755721, PMID 3015943, PMID 1721057, PMID 16682971, PMID 16141072, PMID 9299423, PMID 14656967, PMID 15367102, PMID 11792863, PMID 11138012, PMID 9789033